One subsystem of SRR9220692.asm1 (Gibbons-Lab/2021_microbiome_course_data), a genome-scale metabolic model of an organism or community that the file does not name: 4 reactions and 7 genes.
The model file names no subsystems; reactions are grouped by the subsystem or pathway that their identifiers have in BiGG, VMH, KEGG or MetaCyc, so a group may be only a fragment of its pathway.

reaction | equation | compartment | EC | gene rule | PMID
Acyl-CoA dehydrogenase (hexanoyl-CoA) | H+ + Trans-Hex-2-enoyl-CoA + NADH <=> Hexanoyl-CoA (n-C6:0CoA) + NAD+ | cytosol | 1.3.1.44 | - | -
Fatty acid  CoA ligase  tetradecanoate | ATP + CoA + Tetradecanoate (n-C14:0) => AMP + Diphosphate + Tetradecanoyl-CoA (n-C14:0CoA) | cytosol | - | k141_18_124 or k141_18_3 or k141_19_290 or k141_23_68 or k141_9_31 | -
3 hydroxyacyl CoA dehydratase  3 hydroxybutanoyl CoA | (S)-3-Hydroxybutanoyl-CoA <=> (R)-3-Hydroxybutyryl-CoA | cytosol | - | k141_19_239 | -
R hydroxy acyl CoA thioesterase  C40 | (R)-3-Hydroxybutyryl-CoA + H2O => (R)-3-Hydroxybutanoate + CoA + H+ | cytosol | - | k141_17_361 | -

Subsystem: Fatty Acid Degradation